Exchange/demand reaction in Streptococcus pneumoniae GA44128
Subsystem of AGORA2 Streptococcus pneumoniae GA44128, a genome-scale metabolic model of Streptococcus pneumoniae GA44128, version 2.01. It holds 157 reactions and 111 genes.

1. Demand for ATP, Cytosolic
   ATP + Water -> ADP + proton + hydrogenphosphate  (cytosol)

2. DNA replication
   -> DNA replication  (cytosol)
   Genes: CN71_RS07270 and CN71_RS07525 and CN71_RS07275 and CN71_RS07535 and CN71_RS07740 and CN71_RS12070 and CN71_RS12065 and unknown gene and CN71_RS06885 and CN71_RS11430 and CN71_RS08815 and CN71_RS11295 and CN71_RS09355 and CN71_RS08690 and CN71_RS08835 and CN71_RS07605 and CN71_RS08605 and CN71_RS09225 and CN71_RS07945 and CN71_RS07105 and CN71_RS09425 and (CN71_RS13235 or CN71_RS10495) and unknown gene

3. Protein biosynthesis
   -> Protein biosynthesis  (cytosol)
   Genes: CN71_RS04620 and CN71_RS10500 and CN71_RS05395 and CN71_RS11425 and CN71_RS13785 and CN71_RS05980 and CN71_RS04365 and CN71_RS09650 and CN71_RS06935 and CN71_RS04625 and CN71_RS04440 and CN71_RS05400 and CN71_RS04390 and CN71_RS04350 and CN71_RS04435 and CN71_RS04325 and CN71_RS04315 and CN71_RS10505 and CN71_RS04380 and CN71_RS06030 and CN71_RS06200 and CN71_RS10190 and CN71_RS13705 and CN71_RS08075 and CN71_RS05930 and CN71_RS09935 and (CN71_RS08135 or CN71_RS13895 or CN71_RS12860) and CN71_RS07125 and CN71_RS04415 and CN71_RS05970 and CN71_RS08070 and CN71_RS06640 and CN71_RS13550 and CN71_RS13595 and CN71_RS03645 and CN71_RS07445 and CN71_RS07195 and CN71_RS04405 and CN71_RS09795 and CN71_RS04550 and CN71_RS07005 and CN71_RS04745 and CN71_RS04335 and CN71_RS13890 and CN71_RS09620 and CN71_RS04340 and CN71_RS09590 and CN71_RS04395 and CN71_RS05285 and CN71_RS11050 and CN71_RS10880 and CN71_RS04355 and CN71_RS04400 and CN71_RS08790 and CN71_RS04385 and CN71_RS04370 and CN71_RS07320 and CN71_RS04330 and CN71_RS10490 and CN71_RS10905 and CN71_RS04740 and CN71_RS09655 and CN71_RS04445 and CN71_RS04375 and CN71_RS05415 and CN71_RS12695 and CN71_RS05390 and CN71_RS14225 and CN71_RS13825 and CN71_RS04360 and CN71_RS08780 and CN71_RS04410 and CN71_RS10185 and unknown gene and CN71_RS04345 and CN71_RS04455 and CN71_RS04320

4. RNA transcription
   -> RNA transcription  (cytosol)
   Genes: CN71_RS09260 and CN71_RS09360 and unknown gene and CN71_RS06955 and CN71_RS10590 and CN71_RS13020 and CN71_RS12540 and CN71_RS09255 and CN71_RS12535 and CN71_RS05855 and unknown gene and CN71_RS04450 and CN71_RS08610

Boundary reactions, cytosol, leaves the system: 5-deoxyribose; 5-Methylthio-D-ribose; Hydroquinone; Sodium; Ubiquinol-8; teichuronic acid (GlcA + GalNac, 45 repeating unit).

Boundary reactions, cytosol, both ways: 4,5-dihydroxy-2,3-pentanedione; Produced biomass; Peptidoglycan polymer (n-1 subunits).

Boundary reactions, extracellular space, both ways: meso-2,6-Diaminoheptanedioate; 4-Aminobenzoate; 4-Amino-5-hydroxymethyl-2-methylpyrimidine; 7-Aminoclonazepam; Tyr-194 of apo-glycogenin protein (primer for glycogen synthesis); Acetate; Acetaldehyde; N-acetyl-D-glucosamine; N-acetylneuraminate; Adenine; Adenosylcobalamin; L-alanine; L-alanyl-L-aspartate; L-alanyl-L-glutamine; L-alanyl-L-glutamate; L-alanylglycine; L-alanyl-L-histidine; L-alanyl-L-leucine; L-alanyl-L-threonine; 7-Amino Nitrozepam; L-arabinose; Arbutin; L-arginine; L-asparagine; L-aspartate; Biotin; calcium(2+); Cadmium; cellobiose; L-cysteinylglycine; Chloramphenicol; Chloride; Carbon dioxide; Co2+; Cu2+; L-cysteine; Clonazepam; Gemcitabine; 2,2-Difluorodeoxyuridine; Ethanol; formaldehyde; Fe2+; Fe3+; Folate; Formate; D-Fructose; D-Galactose; galactitol; D-Glucosamine; glycolaldehyde; D-glucose; D-glucuronate; L-glutamine; L-glutamate; Glycine; Glycyl-L-asparagine; Glycyl-L-aspartate; glycine betaine; Glycerol; Gly-Cys; Glycyl-L-glutamine; Glycyl-L-glutamate; glycogen, structure 2 (glycogenin-1,6-{7[1,4-Glc], 4[1,4-Glc]}); glycogen, structure 4 (glycogenin-1,6-{2[1,4-Glc], [1,4-Glc]}); glycogen, structure 5 (glycogenin-2[1,4-Glc]); Glycylleucine; Glycyl-L-methionine; Glycylphenylalanine; Glycylproline; Glycyl-L-tyrosine; proton; Water; Hydrogen sulfide; hyaluronan; hyaluronan degradation product 1; hyaluronan biosynthesis, precursor 1; Hg2+; L-histidine; L-isoleucine; Chicory inulin; potassium; Kestose (2 fru, 1 glc inulin-type fructo-oligosaccharide); Kestopentaose (4 fru, 1 glc inulin-type fructo-oligosaccharide); Kestotetraose (3 fru, 1 glc inulin-type fructo-oligosaccharide); L-lactate; Lactulose; Lactose; L-leucine; L-lysine; Maltose; Maltohexaose; maltotriose; D-Mannose; mannotriose (beta-1,4); D-Methionine; L-methionine; L-methionyl-L-alanine; L-methionine-R-sulfoxide; L-Methionine Sulfoxide; magnesium; Mn2+; D-Mannitol; Menaquinone 7; Sodium; Nicotinate; Nicotinamide; Nitrosochloramphenicol; Ammonium; NMN; Nitrate; Nitrazepam, Benzalin, Neozepam; O2; Ornithine; Lead; L-phenylalanine; Protoheme; hydrogenphosphate; (R)-Pantothenate; L-proline; Putrescine; Pyridoxine; Ubiquinone-8; Raffinose; Riboflavin; Salicin; D-glucitol; sulfate; Spermidine; Stachyose; Succinate; Sucrose; Thiamin; L-threonine; trimethylamine; Trimethylamine N-oxide; Trehalose; L-tryptophan; L-tyrosine; uracil; Urea; L-valine; Xanthine; aldehydo-D-xylose; Zinc.

Genes: CN71_RS07270, CN71_RS07525, CN71_RS07275, CN71_RS07535, CN71_RS07740, CN71_RS12070, CN71_RS12065, CN71_RS06885, CN71_RS11430, CN71_RS08815, CN71_RS11295, CN71_RS09355, CN71_RS08690, CN71_RS08835, CN71_RS07605, CN71_RS08605, CN71_RS09225, CN71_RS07945, CN71_RS07105, CN71_RS09425, CN71_RS13235, CN71_RS10495, CN71_RS04620, CN71_RS10500, CN71_RS05395, CN71_RS11425, CN71_RS13785, CN71_RS05980, CN71_RS04365, CN71_RS09650, CN71_RS06935, CN71_RS04625, CN71_RS04440, CN71_RS05400, CN71_RS04390, CN71_RS04350, CN71_RS04435, CN71_RS04325, CN71_RS04315, CN71_RS10505, CN71_RS04380, CN71_RS06030, CN71_RS06200, CN71_RS10190, CN71_RS13705, CN71_RS08075, CN71_RS05930, CN71_RS09935, CN71_RS08135, CN71_RS13895, CN71_RS12860, CN71_RS07125, CN71_RS04415, CN71_RS05970, CN71_RS08070, CN71_RS06640, CN71_RS13550, CN71_RS13595, CN71_RS03645, CN71_RS07445, CN71_RS07195, CN71_RS04405, CN71_RS09795, CN71_RS04550, CN71_RS07005, CN71_RS04745, CN71_RS04335, CN71_RS13890, CN71_RS09620, CN71_RS04340, CN71_RS09590, CN71_RS04395, CN71_RS05285, CN71_RS11050, CN71_RS10880, CN71_RS04355, CN71_RS04400, CN71_RS08790, CN71_RS04385, CN71_RS04370, CN71_RS07320, CN71_RS04330, CN71_RS10490, CN71_RS10905, CN71_RS04740, CN71_RS09655, CN71_RS04445, CN71_RS04375, CN71_RS05415, CN71_RS12695, CN71_RS05390, CN71_RS14225, CN71_RS13825, CN71_RS04360, CN71_RS08780, CN71_RS04410, CN71_RS10185, CN71_RS04345, CN71_RS04455, CN71_RS04320, CN71_RS09260, CN71_RS09360, CN71_RS06955, CN71_RS10590, CN71_RS13020, CN71_RS12540, CN71_RS09255, CN71_RS12535, CN71_RS05855, CN71_RS04450, CN71_RS08610